One subsystem of JX_bin_39_pep (JianfengLiu1/Biohydrogen_GEMs_iMeta), a genome-scale metabolic model of an organism or community that the file does not name: 4 reactions and 3 genes.
The model file names no subsystems; reactions are grouped by the subsystem or pathway that their identifiers have in BiGG, VMH, KEGG or MetaCyc, so a group may be only a fragment of its pathway.

- Acetyl-CoA + Decanoyl CoA ⇌ 3-Oxododecanoyl-CoA + CoA in the cytosol. Acetyl CoA C acyltransferase  decanoyl CoA (EC 2.3.1.16), no gene assigned.
- Decanoyl CoA + NAD+ ⇌ Trans-Dec-2-enoyl-CoA + H+ + NADH in the cytosol. Acyl CoA dehydrogenase  decanoyl CoA (EC 1.3.99.3), no gene assigned.
- NAD+ + Palmitoyl-CoA (n-C16:0CoA) ⇌ H+ + Trans-Hexadec-2-enoyl-CoA + NADH in the cytosol. Acyl-CoA dehydrogenase (hexadecanoyl-CoA), no gene assigned.
- Acetyl-CoA + 17 H+ + 6 Malonyl CoA + 12 NADPH → 6 CO2 + 7 CoA + 5 H2O + 12 NADP+ + Tetradecanoate (n-C14:0) in the cytosol. B-ketoacyl synthetase (n-C14:0) (EC 2.3.1.41), encoded by JX_bin_39_GM000905 and JX_bin_39_GM000908 and JX_bin_39_GM000909.

Subsystem: Lipids